Pathway: 2-Oxocarboxylic acid metabolism - Colwellia psychrerythraea
KEGG pathway cps01210
Organism: Colwellia psychrerythraea (Prokaryotes > Bacteria > other Gammaproteobacteria > Colwellia)
Projected from a reference pathway through KEGG orthologs, so not all of it need apply to this organism.
Class: Pathway map

[Valine/isoleucine biosynthesis, pyruvate => valine / 2-oxobutanoate => isoleucine (module M00019, complete in this genome)]
Step 1: Pyruvate => (S)-2-Acetolactate. (S)-2-Acetolactate + CO2 <=> 2 Pyruvate (R00226, EC 2.2.1.6). Catalysed by acetolactate synthase I/II/III large subunit: ilvI (CPS_3236), CPS_3360, ilvG (CPS_4843); acetolactate synthase I/III small subunit: ilvH (CPS_3237); acetolactate synthase II small subunit: ilvM (CPS_4844).
Step 2: (S)-2-Acetolactate <=> 3-Hydroxy-3-methyl-2-oxobutanoic acid (R05071, EC 1.1.1.86). Catalysed by ketol-acid reductoisomerase: ilvC (CPS_4839).
Step 3: 3-Hydroxy-3-methyl-2-oxobutanoic acid => (R)-2,3-Dihydroxy-3-methylbutanoate. (R)-2,3-Dihydroxy-3-methylbutanoate + NADP+ <=> 3-Hydroxy-3-methyl-2-oxobutanoic acid + NADPH + H+ (R04440, EC 1.1.1.86). Catalysed by ketol-acid reductoisomerase: ilvC.
* Alternative to steps 2-3: (S)-2-Acetolactate => (R)-2,3-Dihydroxy-3-methylbutanoate. (R)-2,3-Dihydroxy-3-methylbutanoate + NADP+ <=> (S)-2-Acetolactate + NADPH + H+ (R04439, EC 1.1.1.86). Catalysed by ketol-acid reductoisomerase: ilvC.
Step 4: (R)-2,3-Dihydroxy-3-methylbutanoate => 3-Methyl-2-oxobutanoic acid. (R)-2,3-Dihydroxy-3-methylbutanoate <=> 3-Methyl-2-oxobutanoic acid + H2O (R04441, EC 4.2.1.9). Catalysed by dihydroxy-acid dehydratase: CPS_2080, ilvD (CPS_4846).
Step 5: 3-Methyl-2-oxobutanoic acid <=> L-Valine. L-Valine + 2-Oxoglutarate <=> 3-Methyl-2-oxobutanoic acid + L-Glutamate (R01214, EC 2.6.1.42). Catalysed by branched-chain amino acid aminotransferase: ilvE (CPS_4845).
Step 6: New starting compound: 2-Oxobutanoate => (S)-2-Aceto-2-hydroxybutanoate. Pyruvate + 2-Oxobutanoate <=> (S)-2-Aceto-2-hydroxybutanoate + CO2 (R08648, EC 2.2.1.6). Catalysed by acetolactate synthase I/II/III large subunit: ilvI, CPS_3360, ilvG; acetolactate synthase I/III small subunit: ilvH; acetolactate synthase II small subunit: ilvM.
Step 7: (S)-2-Aceto-2-hydroxybutanoate <=> (R)-3-Hydroxy-3-methyl-2-oxopentanoate (R05069, EC 1.1.1.86). Catalysed by ketol-acid reductoisomerase: ilvC.
Step 8: (R)-3-Hydroxy-3-methyl-2-oxopentanoate => (R)-2,3-Dihydroxy-3-methylpentanoate. (R)-2,3-Dihydroxy-3-methylpentanoate + NADP+ <=> (R)-3-Hydroxy-3-methyl-2-oxopentanoate + NADPH + H+ (R05068, EC 1.1.1.86). Catalysed by ketol-acid reductoisomerase: ilvC.
Step 9: (R)-2,3-Dihydroxy-3-methylpentanoate => (S)-3-Methyl-2-oxopentanoic acid. (R)-2,3-Dihydroxy-3-methylpentanoate <=> (S)-3-Methyl-2-oxopentanoic acid + H2O (R05070, EC 4.2.1.9). Catalysed by dihydroxy-acid dehydratase: CPS_2080, ilvD.
Step 10: (S)-3-Methyl-2-oxopentanoic acid <=> L-Isoleucine. L-Isoleucine + 2-Oxoglutarate <=> (S)-3-Methyl-2-oxopentanoic acid + L-Glutamate (R02199, EC 2.6.1.42). Catalysed by branched-chain amino acid aminotransferase: ilvE.

[Citrate cycle, first carbon oxidation, oxaloacetate => 2-oxoglutarate (module M00010, complete in this genome)]
Step 1: Oxaloacetate + Acetyl-CoA => Citrate. Citrate + CoA <=> Acetyl-CoA + H2O + Oxaloacetate (R00351, EC 2.3.3.1, 2.3.3.5). Catalysed by citrate synthase: gltA (CPS_2214); 2-methylcitrate synthase: CPS_2821.
Step 2: Citrate => Isocitrate. Citrate <=> cis-Aconitate + H2O (R01325, EC 4.2.1.3). Catalysed by aconitate hydratase 2 / 2-methylisocitrate dehydratase: acnB (CPS_4800), CPS_4802. Then: Isocitrate <=> cis-Aconitate + H2O (R01900, EC 4.2.1.3). Catalysed by aconitate hydratase 2 / 2-methylisocitrate dehydratase: acnB, CPS_4802. Alternatively: Citrate <=> Isocitrate (R01324, EC 4.2.1.3). Catalysed by aconitate hydratase 2 / 2-methylisocitrate dehydratase: acnB, CPS_4802.
Step 3: Isocitrate => 2-Oxoglutarate. Isocitrate + NADP+ <=> Oxalosuccinate + NADPH + H+ (R01899, EC 1.1.1.42). Catalysed by isocitrate dehydrogenase: CPS_1354, icd (CPS_2896), CPS_2897. Then: Oxalosuccinate <=> 2-Oxoglutarate + CO2 (R00268, EC 1.1.1.42). Catalysed by isocitrate dehydrogenase: CPS_1354, icd, CPS_2897. Alternatively: Isocitrate + NADP+ <=> 2-Oxoglutarate + CO2 + NADPH + H+ (R00267, EC 1.1.1.42). Catalysed by isocitrate dehydrogenase: CPS_1354, icd, CPS_2897. Alternatively: Isocitrate + NAD+ <=> 2-Oxoglutarate + CO2 + NADH + H+ (R00709, EC 1.1.1.41). Catalysed by isocitrate dehydrogenase (NAD+): CPS_3540.

[Ornithine biosynthesis, glutamate => ornithine (module M00028, complete in this genome)]
Step 1: L-Glutamate => N-Acetyl-L-glutamate. Acetyl-CoA + L-Glutamate <=> CoA + N-Acetyl-L-glutamate (R00259, EC 2.3.1.1). Catalysed by glutamate N-acetyltransferase / amino-acid N-acetyltransferase: argJ (CPS_1312); argininosuccinate lyase / amino-acid N-acetyltransferase: argHA (CPS_0464); amino-acid N-acetyltransferase: argA (CPS_0465).
Step 2: N-Acetyl-L-glutamate => N-Acetyl-L-glutamate 5-phosphate. ATP + N-Acetyl-L-glutamate <=> ADP + N-Acetyl-L-glutamate 5-phosphate (R02649, EC 2.7.2.8). Catalysed by acetylglutamate kinase: argB (CPS_0461).
Step 3: N-Acetyl-L-glutamate 5-phosphate => N-Acetyl-L-glutamate 5-semialdehyde. N-Acetyl-L-glutamate 5-semialdehyde + Orthophosphate + NADP+ <=> N-Acetyl-L-glutamate 5-phosphate + NADPH + H+ (R03443, EC 1.2.1.38). Catalysed by N-acetyl-gamma-glutamyl-phosphate reductase: argC (CPS_0460).
Step 4: N-Acetyl-L-glutamate 5-semialdehyde => N-Acetylornithine. N-Acetylornithine + 2-Oxoglutarate <=> N-Acetyl-L-glutamate 5-semialdehyde + L-Glutamate (R02283, EC 2.6.1.11). Catalysed by acetylornithine/N-succinyldiaminopimelate aminotransferase: argD (CPS_0636).
Step 5: N-Acetylornithine => L-Ornithine. N-Acetylornithine + H2O <=> Acetate + L-Ornithine (R00669, EC 3.5.1.16). Catalysed by acetylornithine deacetylase: argE1 (CPS_0459), argE2 (CPS_2044). Alternatively: N-Acetylornithine + L-Glutamate <=> L-Ornithine + N-Acetyl-L-glutamate (R02282, EC 2.3.1.35). Catalysed by glutamate N-acetyltransferase / amino-acid N-acetyltransferase: argJ.

[Leucine biosynthesis, 2-oxoisovalerate => 2-oxoisocaproate (module M00432, complete in this genome)]
Step 1: 3-Methyl-2-oxobutanoic acid + Acetyl-CoA => alpha-Isopropylmalate. alpha-Isopropylmalate + CoA <=> Acetyl-CoA + 3-Methyl-2-oxobutanoic acid + H2O (R01213, EC 2.3.3.13). Catalysed by 2-isopropylmalate synthase: leuA (CPS_4208).
Step 2: alpha-Isopropylmalate => (2R,3S)-3-Isopropylmalate. alpha-Isopropylmalate <=> 2-Isopropylmaleate + H2O (R03968, EC 4.2.1.33). Catalysed by 3-isopropylmalate/(R)-2-methylmalate dehydratase large subunit: leuC (CPS_4210); 3-isopropylmalate/(R)-2-methylmalate dehydratase small subunit: leuD (CPS_4211). Then: (2R,3S)-3-Isopropylmalate <=> 2-Isopropylmaleate + H2O (R04001, EC 4.2.1.33). Catalysed by 3-isopropylmalate/(R)-2-methylmalate dehydratase large subunit: leuC; 3-isopropylmalate/(R)-2-methylmalate dehydratase small subunit: leuD.
Step 3: (2R,3S)-3-Isopropylmalate => 4-Methyl-2-oxopentanoate. (2R,3S)-3-Isopropylmalate + NAD+ <=> (2S)-2-Isopropyl-3-oxosuccinate + NADH + H+ (R04426, EC 1.1.1.85). Catalysed by 3-isopropylmalate dehydrogenase: leuB (CPS_4209). Then: 4-Methyl-2-oxopentanoate + CO2 <=> (2S)-2-Isopropyl-3-oxosuccinate (R01652). Non-enzymatic.

[Isoleucine biosynthesis, pyruvate => 2-oxobutanoate (module M00535, partly present)]
Step 1: Pyruvate => (R)-2-Methylmalate. Reaction R07399. No gene is listed for this step.
Step 2: (R)-2-Methylmalate => 2-Methylmaleate. (R)-2-Methylmalate <=> 2-Methylmaleate + H2O (R03896, EC 4.2.1.35). Catalysed by 3-isopropylmalate/(R)-2-methylmalate dehydratase large subunit: leuC; 3-isopropylmalate/(R)-2-methylmalate dehydratase small subunit: leuD.
Step 3: 2-Methylmaleate => D-erythro-3-Methylmalate. 2-Methylmaleate + H2O <=> D-erythro-3-Methylmalate (R03898, EC 4.2.1.35). Catalysed by 3-isopropylmalate/(R)-2-methylmalate dehydratase large subunit: leuC; 3-isopropylmalate/(R)-2-methylmalate dehydratase small subunit: leuD.
Step 4: D-erythro-3-Methylmalate => 2-Oxobutanoate. 2-Oxobutanoate + CO2 + NADH + H+ <=> D-erythro-3-Methylmalate + NAD+ (R00994, EC 1.1.1.85). Catalysed by 3-isopropylmalate dehydrogenase: leuB.

[Further reactions]
* L-Aspartate => 4-Phospho-L-aspartate. ATP + L-Aspartate <=> ADP + 4-Phospho-L-aspartate (R00480, EC 2.7.2.4). Catalysed by aspartate kinase: lysC (CPS_2004).
* 4-Phospho-L-aspartate => L-Aspartate 4-semialdehyde. L-Aspartate 4-semialdehyde + Orthophosphate + NADP+ <=> 4-Phospho-L-aspartate + NADPH + H+ (R02291, EC 1.2.1.11). Catalysed by aspartate-semialdehyde dehydrogenase: asd (CPS_3805).
* 2-Oxoglutarate <=> L-Glutamate. L-Alanine + 2-Oxoglutarate <=> Pyruvate + L-Glutamate (R00258, EC 2.6.1.2). Catalysed by alanine-synthesizing transaminase: CPS_3232.
* Links 2-Oxoglutarate + L-Phenylalanine and L-Glutamate + Phenylpyruvate. L-Phenylalanine + 2-Oxoglutarate <=> Phenylpyruvate + L-Glutamate (R00694, EC 2.6.1.1). Catalysed by aspartate aminotransferase: CPS_3390, aspC (CPS_4970).
* Links 2-Oxoglutarate + L-Tyrosine and L-Glutamate + 3-(4-Hydroxyphenyl)pyruvate. L-Tyrosine + 2-Oxoglutarate <=> 3-(4-Hydroxyphenyl)pyruvate + L-Glutamate (R00734, EC 2.6.1.1). Catalysed by aspartate aminotransferase: CPS_3390, aspC.
* 2-Oxoglutarate => Succinyl-CoA. 2-Oxoglutarate + CoA + NAD+ <=> Succinyl-CoA + CO2 + NADH + H+ (R08549, EC 1.2.1.105). Catalysed by 2-oxoglutarate dehydrogenase E1 component: sucA (CPS_2219); dihydrolipoyl dehydrogenase: CPS_0826, lpdA (CPS_4805); 2-oxoglutarate dehydrogenase E2 component (dihydrolipoamide succinyltransferase): sucB (CPS_2220).
* 2-Oxoadipate => Glutaryl-CoA. 2-Oxoadipate + CoA + NAD+ <=> Glutaryl-CoA + CO2 + NADH + H+ (R01933, EC 1.2.1.-). Catalysed by dihydrolipoyl dehydrogenase: CPS_0826, lpdA; 2-oxoglutarate dehydrogenase E2 component (dihydrolipoamide succinyltransferase): sucB.
* Pyruvate => Acetyl-CoA. Pyruvate + CoA + NAD+ <=> Acetyl-CoA + CO2 + NADH + H+ (R00209, EC 1.2.1.104). Catalysed by pyruvate dehydrogenase E1 component: aceE (CPS_4808); dihydrolipoyl dehydrogenase: CPS_0826, lpdA; pyruvate dehydrogenase E2 component (dihydrolipoyllysine-residue acetyltransferase): aceF (CPS_4806).
* 3-Methyl-2-oxobutanoic acid => 2-Methylpropanoyl-CoA. 3-Methyl-2-oxobutanoic acid + CoA + NAD+ <=> 2-Methylpropanoyl-CoA + CO2 + NADH + H+ (R01210, EC 1.2.1.25). Catalysed by 2-oxoisovalerate dehydrogenase E1 component subunit alpha: CPS_1582; 2-oxoisovalerate dehydrogenase E1 component subunit beta: CPS_1583; dihydrolipoyl dehydrogenase: CPS_0826, lpdA; 2-oxoisovalerate dehydrogenase E2 component (dihydrolipoyl transacylase): CPS_1584.
* 2-Oxobutanoate <=> (S)-2-Aminobutanoate. (S)-2-Aminobutanoate + 2-Oxoglutarate <=> 2-Oxobutanoate + L-Glutamate (R10991, EC 2.6.1.42). Catalysed by branched-chain amino acid aminotransferase: ilvE.
* (S)-3-Methyl-2-oxopentanoic acid => (S)-2-Methylbutanoyl-CoA. (S)-3-Methyl-2-oxopentanoic acid + CoA + NAD+ <=> (S)-2-Methylbutanoyl-CoA + CO2 + NADH + H+ (R03171, EC 1.2.1.25). Catalysed by 2-oxoisovalerate dehydrogenase E1 component subunit alpha: CPS_1582; 2-oxoisovalerate dehydrogenase E1 component subunit beta: CPS_1583; dihydrolipoyl dehydrogenase: CPS_0826, lpdA; 2-oxoisovalerate dehydrogenase E2 component (dihydrolipoyl transacylase): CPS_1584.
* Oxaloacetate <=> L-Aspartate. L-Aspartate + 2-Oxoglutarate <=> Oxaloacetate + L-Glutamate (R00355, EC 2.6.1.1). Catalysed by aspartate aminotransferase: CPS_3390, aspC.
* alpha-Isopropylmalate => (2R,3S)-3-Isopropylmalate. (2R,3S)-3-Isopropylmalate <=> alpha-Isopropylmalate (R10170, EC 4.2.1.33). Catalysed by 3-isopropylmalate/(R)-2-methylmalate dehydratase large subunit: leuC; 3-isopropylmalate/(R)-2-methylmalate dehydratase small subunit: leuD.
* (2R,3S)-3-Isopropylmalate => 4-Methyl-2-oxopentanoate. (2R,3S)-3-Isopropylmalate + NAD+ <=> 4-Methyl-2-oxopentanoate + CO2 + NADH + H+ (R10052, EC 1.1.1.85). Catalysed by 3-isopropylmalate dehydrogenase: leuB.
* 4-Methyl-2-oxopentanoate <=> L-Leucine. L-Leucine + 2-Oxoglutarate <=> 4-Methyl-2-oxopentanoate + L-Glutamate (R01090, EC 2.6.1.42). Catalysed by branched-chain amino acid aminotransferase: ilvE.
* 4-Methyl-2-oxopentanoate => 3-Methylbutanoyl-CoA. 4-Methyl-2-oxopentanoate + CoA + NAD+ <=> 3-Methylbutanoyl-CoA + CO2 + NADH + H+ (R01651, EC 1.2.1.25). Catalysed by 2-oxoisovalerate dehydrogenase E1 component subunit alpha: CPS_1582; 2-oxoisovalerate dehydrogenase E1 component subunit beta: CPS_1583; dihydrolipoyl dehydrogenase: CPS_0826, lpdA; 2-oxoisovalerate dehydrogenase E2 component (dihydrolipoyl transacylase): CPS_1584.
* L-Alanine <=> Pyruvate. L-Alanine + Glyoxylate <=> Pyruvate + Glycine (R00369, EC 2.6.1.44). Catalysed by alanine-glyoxylate transaminase / serine-glyoxylate transaminase / serine-pyruvate transaminase: CPS_2190, CPS_4878.
* 2-(2'-Methylthio)ethylmalic acid <=> 3-(2'-Methylthio)ethylmalic acid (R08620, EC 4.2.1.170). Catalysed by 3-isopropylmalate/(R)-2-methylmalate dehydratase large subunit: leuC.
* Links 2-Oxo-5-methylthiopentanoic acid and Homomethionine. 2-Oxo-5-methylthiopentanoic acid + L-Amino acid <=> Homomethionine + 2-Oxo acid (R08622, EC 2.6.1.-). Catalysed by branched-chain amino acid aminotransferase: ilvE.
* 2-(3'-Methylthio)propylmalic acid <=> 3-(3'-Methylthio)propylmalic acid (R08624, EC 4.2.1.170). Catalysed by 3-isopropylmalate/(R)-2-methylmalate dehydratase large subunit: leuC.
* Links 2-Oxo-6-methylthiohexanoic acid and Dihomomethionine. 2-Oxo-6-methylthiohexanoic acid + L-Amino acid <=> Dihomomethionine + 2-Oxo acid (R08626, EC 2.6.1.-). Catalysed by branched-chain amino acid aminotransferase: ilvE.
* 2-(4'-Methylthio)butylmalic acid <=> 3-(4'-Methylthio)butylmalic acid (R08628, EC 4.2.1.170). Catalysed by 3-isopropylmalate/(R)-2-methylmalate dehydratase large subunit: leuC.
* 2-(5'-Methylthio)pentylmalic acid <=> 3-(5'-Methylthio)pentylmalic acid (R08634, EC 4.2.1.170). Catalysed by 3-isopropylmalate/(R)-2-methylmalate dehydratase large subunit: leuC.
* 2-(6'-Methylthio)hexylmalic acid <=> 3-(6'-Methylthio)hexylmalic acid (R08641, EC 4.2.1.170). Catalysed by 3-isopropylmalate/(R)-2-methylmalate dehydratase large subunit: leuC.
* 2-(7'-Methylthio)heptylmalic acid <=> 3-(7'-Methylthio)heptylmalic acid (R08645, EC 4.2.1.170). Catalysed by 3-isopropylmalate/(R)-2-methylmalate dehydratase large subunit: leuC.

[Modules complete in this genome]
* Valine/isoleucine biosynthesis, pyruvate => valine / 2-oxobutanoate => isoleucine (M00019)
* Ornithine biosynthesis, glutamate => ornithine (M00028)
* Citrate cycle, first carbon oxidation, oxaloacetate => 2-oxoglutarate (M00010)
* Citrate cycle, second carbon oxidation, 2-oxoglutarate => oxaloacetate (M00011)
* Leucine biosynthesis, 2-oxoisovalerate => 2-oxoisocaproate (M00432)
* Pyruvate oxidation, pyruvate => acetyl-CoA (M00307)
